Pathway: Amino sugar and nucleotide sugar metabolism - Picosynechococcus sp. PCC 7003
KEGG pathway syl00520
Organism: Picosynechococcus sp. PCC 7003 (Prokaryotes > Bacteria > Cyanobacteriota > Picosynechococcus)
Genes are placed on KEGG's reference pathway by orthology. The organism may not use every step.
Class: Metabolism > Glycan biosynthesis and metabolism

UDP-MurNAc biosynthesis, Fru-6P => UDP-MurNAc (module M00995, complete in this genome):
(1) D-Fructose 6-phosphate => D-Glucosamine 6-phosphate. L-Glutamine + D-Fructose 6-phosphate <=> L-Glutamate + D-Glucosamine 6-phosphate (R00768, EC 2.6.1.16). Catalysed by glutamine---fructose-6-phosphate transaminase (isomerizing): AWQ21_05850.
(2) D-Glucosamine 6-phosphate <=> alpha-D-Glucosamine 1-phosphate. alpha-D-Glucosamine 1-phosphate <=> D-Glucosamine 6-phosphate (R02060, EC 5.4.2.10). Catalysed by phosphoglucosamine mutase: AWQ21_02365.
(3) alpha-D-Glucosamine 1-phosphate => N-Acetyl-alpha-D-glucosamine 1-phosphate. Acetyl-CoA + alpha-D-Glucosamine 1-phosphate <=> CoA + N-Acetyl-alpha-D-glucosamine 1-phosphate (R05332, EC 2.3.1.157). Catalysed by bifunctional UDP-N-acetylglucosamine pyrophosphorylase / glucosamine-1-phosphate N-acetyltransferase: AWQ21_11385.
(4) N-Acetyl-alpha-D-glucosamine 1-phosphate => UDP-N-acetyl-alpha-D-glucosamine. UTP + N-Acetyl-alpha-D-glucosamine 1-phosphate <=> Diphosphate + UDP-N-acetyl-alpha-D-glucosamine (R00416, EC 2.7.7.23). Catalysed by bifunctional UDP-N-acetylglucosamine pyrophosphorylase / glucosamine-1-phosphate N-acetyltransferase: AWQ21_11385.
(5) UDP-N-acetyl-alpha-D-glucosamine => UDP-N-acetyl-3-(1-carboxyvinyl)-D-glucosamine. Phosphoenolpyruvate + UDP-N-acetyl-alpha-D-glucosamine <=> UDP-N-acetyl-3-(1-carboxyvinyl)-D-glucosamine + Orthophosphate (R00660, EC 2.5.1.7). Catalysed by UDP-N-acetylglucosamine 1-carboxyvinyltransferase: AWQ21_05620.
(6) UDP-N-acetyl-3-(1-carboxyvinyl)-D-glucosamine => UDP-N-acetylmuramate. UDP-N-acetylmuramate + NAD+ <=> UDP-N-acetyl-3-(1-carboxyvinyl)-D-glucosamine + NADH + H+ (R03191, EC 1.3.1.98). Catalysed by UDP-N-acetylmuramate dehydrogenase: AWQ21_00525. Alternatively: UDP-N-acetylmuramate + NADP+ <=> UDP-N-acetyl-3-(1-carboxyvinyl)-D-glucosamine + NADPH + H+ (R03192, EC 1.3.1.98). Catalysed by UDP-N-acetylmuramate dehydrogenase: AWQ21_00525.

GDP-Man biosynthesis, Fru-6P => GDP-Man (module M01000, complete in this genome):
(1) D-Fructose 6-phosphate <=> D-Mannose 6-phosphate. D-Mannose 6-phosphate <=> D-Fructose 6-phosphate (R00772, EC 5.3.1.8). Catalysed by mannose-6-phosphate isomerase: AWQ21_00045, AWQ21_10085.
(2) D-Mannose 6-phosphate <=> D-Mannose 1-phosphate (R01818, EC 5.4.2.8). Catalysed by mannose-1-phosphate guanylyltransferase / phosphomannomutase: AWQ21_04875.
(3) D-Mannose 1-phosphate <=> GDP-mannose. GTP + D-Mannose 1-phosphate <=> Diphosphate + GDP-mannose (R00885, EC 2.7.7.13). Catalysed by mannose-1-phosphate guanylyltransferase: AWQ21_09875; mannose-1-phosphate guanylyltransferase / phosphomannomutase: AWQ21_04875.

UDP-Glc biosynthesis, Glc => UDP-Glc (module M00549, partly present):
(1) alpha-D-Glucose => alpha-D-Glucose 6-phosphate. ATP + alpha-D-Glucose <=> ADP + alpha-D-Glucose 6-phosphate (R01786, EC 2.7.1.2). Catalysed by glucokinase: AWQ21_12340.
(2) alpha-D-Glucose 6-phosphate <=> D-Glucose 1-phosphate. Reaction R00959. No gene is listed for this step.
(3) D-Glucose 1-phosphate <=> UDP-glucose. UTP + D-Glucose 1-phosphate <=> Diphosphate + UDP-glucose (R00289, EC 2.7.7.9). Catalysed by UTP---glucose-1-phosphate uridylyltransferase: AWQ21_07045.

UDP-Xyl/L-Ara biosynthesis, UDP-Glc => UDP-Xyl => UDP-L-Ala (module M00997, partly present):
(1) UDP-glucose => UDP-glucuronate. UDP-glucose + H2O + 2 NAD+ <=> UDP-glucuronate + 2 NADH + 2 H+ (R00286, EC 1.1.1.22). Catalysed by UDPglucose 6-dehydrogenase: AWQ21_12850.
(2) UDP-glucuronate => UDP-D-xylose. UDP-glucuronate <=> UDP-D-xylose + CO2 (R01384, EC 4.1.1.35). Catalysed by UDP-glucuronate decarboxylase: AWQ21_12855.
(3) UDP-D-xylose <=> UDP-L-arabinose. Reaction R01473. No gene is listed for this step.

Further reactions:
- 1,6-Anhydro-N-acetyl-beta-muramate => N-Acetylmuramic acid 6-phosphate. ATP + 1,6-Anhydro-N-acetyl-beta-muramate + H2O <=> ADP + N-Acetylmuramic acid 6-phosphate (R12755, EC 2.7.1.170). Catalysed by anhydro-N-acetylmuramic acid kinase: AWQ21_14050.
- UDP-glucose <=> UDP-alpha-D-galactose (R00291, EC 5.1.3.2). Catalysed by UDP-glucose 4-epimerase: AWQ21_07610.
- UDP-N-acetyl-alpha-D-glucosamine <=> UDP-N-acetyl-D-mannosamine (R00420, EC 5.1.3.14). Catalysed by UDP-N-acetylglucosamine 2-epimerase (non-hydrolysing): AWQ21_06600.
- N-Acetyl-D-mannosamine 6-phosphate <=> N-Acetyl-D-glucosamine 6-phosphate. N-Acetyl-D-glucosamine 6-phosphate <=> N-Acetyl-D-mannosamine 6-phosphate (R02087, EC 5.1.3.9). Catalysed by N-acylglucosamine-6-phosphate 2-epimerase: AWQ21_00035.
- N-Acetyl-D-glucosamine 6-phosphate => D-Glucosamine 6-phosphate. N-Acetyl-D-glucosamine 6-phosphate + H2O <=> D-Glucosamine 6-phosphate + Acetate (R02059, EC 3.5.1.25). Catalysed by N-acetylglucosamine-6-phosphate deacetylase: AWQ21_14220.
- N-Acetylmuramic acid 6-phosphate <=> N-Acetyl-D-glucosamine 6-phosphate. (R)-Lactate + N-Acetyl-D-glucosamine 6-phosphate <=> N-Acetylmuramic acid 6-phosphate + H2O (R08555, EC 4.2.1.126). Catalysed by N-acetylmuramic acid 6-phosphate etherase: AWQ21_07220.
- alpha-D-Glucose 6-phosphate <=> beta-D-Fructose 6-phosphate (R02740, EC 5.3.1.9). Catalysed by glucose-6-phosphate isomerase: pgi (AWQ21_04810).
- alpha-D-Glucose 6-phosphate <=> D-Fructose 6-phosphate (R13199, EC 5.3.1.9). Catalysed by glucose-6-phosphate isomerase: pgi.
- D-Glucose 1-phosphate <=> ADP-glucose. ATP + D-Glucose 1-phosphate <=> Diphosphate + ADP-glucose (R00948, EC 2.7.7.27). Catalysed by glucose-1-phosphate adenylyltransferase: AWQ21_00470.
- D-Glucose 1-phosphate => dTDP-glucose. dTTP + D-Glucose 1-phosphate <=> Diphosphate + dTDP-glucose (R02328, EC 2.7.7.24). Catalysed by glucose-1-phosphate thymidylyltransferase: AWQ21_02130.
- UDP-glucose => UDP-6-sulfoquinovose. UDP-glucose + Sulfite <=> UDP-6-sulfoquinovose + H2O (R05775, EC 3.13.1.1). Catalysed by UDP-sulfoquinovose synthase: AWQ21_05405.
- D-Fructose => D-Fructose 6-phosphate. ATP + D-Fructose <=> ADP + D-Fructose 6-phosphate (R00760, EC 2.7.1.4). Catalysed by fructokinase: AWQ21_05195.

Modules complete in this genome:
- UDP-GlcNAc biosynthesis, prokaryotes, Fru-6P => UDP-GlcNAc (M00909)
- UDP-MurNAc biosynthesis, Fru-6P => UDP-MurNAc (M00995)
- GDP-Man biosynthesis, Fru-6P => GDP-Man (M01000)
